Pathway: Biosynthesis of secondary metabolites - Nomascus leucogenys (northern white-cheeked gibbon) (part 3 of 3)
KEGG pathway nle01110
Organism: Nomascus leucogenys (northern white-cheeked gibbon) (Eukaryotes > Animals > Mammals > Primates)
The steps and any description are KEGG's general ones. This genome's genes are matched to them by orthology.

Further reactions
* L-2-Aminoadipate 6-semialdehyde <=> N6-(L-1,3-Dicarboxypropyl)-L-lysine. N6-(L-1,3-Dicarboxypropyl)-L-lysine + NAD+ + H2O <=> L-Glutamate + L-2-Aminoadipate 6-semialdehyde + NADH + H+ (R02313, EC 1.5.1.9). Catalysed by alpha-aminoadipic semialdehyde synthase: AASS (100607105).
* N6-(L-1,3-Dicarboxypropyl)-L-lysine <=> L-Lysine. N6-(L-1,3-Dicarboxypropyl)-L-lysine + NADP+ + H2O <=> L-Lysine + 2-Oxoglutarate + NADPH + H+ (R00716, EC 1.5.1.8). Catalysed by alpha-aminoadipic semialdehyde synthase: AASS.
* L-2-Aminoadipate <=> L-2-Aminoadipate 6-semialdehyde. L-2-Aminoadipate 6-semialdehyde + NAD+ + H2O <=> L-2-Aminoadipate + NADH + H+ (R03102, EC 1.2.1.31). Catalysed by aldehyde dehydrogenase family 7 member A1: ALDH7A1.
* L-2-Aminoadipate <=> L-2-Aminoadipate 6-semialdehyde. L-2-Aminoadipate 6-semialdehyde + NADP+ + H2O <=> L-2-Aminoadipate + NADPH + H+ (R03103, EC 1.2.1.31). Catalysed by aldehyde dehydrogenase family 7 member A1: ALDH7A1.
* Cephalosporin C <=> (7R)-7-(5-Carboxy-5-oxopentanoyl)aminocephalosporinate. Cephalosporin C + H2O + Oxygen <=> (7R)-7-(5-Carboxy-5-oxopentanoyl)aminocephalosporinate + Ammonia + Hydrogen peroxide (R07400, EC 1.4.3.3). Catalysed by D-amino-acid oxidase: DAO (100584283).
* S-Adenosyl-L-methionine <=> S-Adenosylmethioninamine. S-Adenosyl-L-methionine + H+ <=> S-Adenosylmethioninamine + CO2 (R00178, EC 4.1.1.50). Catalysed by S-adenosylmethionine decarboxylase: AMD1 (100580546).
* L-Arginine <=> Urea + L-Ornithine. L-Arginine + H2O <=> L-Ornithine + Urea (R00551, EC 3.5.3.1). Catalysed by arginase: ARG2 (100589719), ARG1 (100603590).
* L-Arginine <=> L-Citrulline. 2 L-Arginine + 4 Oxygen + 3 NADPH + 3 H+ <=> 2 Nitric oxide + 2 L-Citrulline + 3 NADP+ + 4 H2O (R00557, EC 1.14.13.39). Catalysed by nitric-oxide synthase, brain: NOS1 (100597250); nitric-oxide synthase, inducible: NOS2 (100589003); nitric-oxide synthase, endothelial: NOS3 (100592456).
* L-Arginine <=> Agmatine. L-Arginine <=> Agmatine + CO2 (R00566, EC 4.1.1.19). Catalysed by arginine decarboxylase: AZIN2 (100586557).
* Propanoyl-CoA <=> (S)-Methylmalonyl-CoA. ATP + Propanoyl-CoA + HCO3- <=> ADP + Orthophosphate + (S)-Methylmalonyl-CoA (R01859, EC 6.4.1.3). Catalysed by propionyl-CoA carboxylase alpha subunit: PCCA (100580637); propionyl-CoA carboxylase beta subunit: PCCB (100602191).
* Isocitrate <=> 2-Oxoglutarate. Isocitrate + NAD+ <=> 2-Oxoglutarate + CO2 + NADH + H+ (R00709, EC 1.1.1.41). Catalysed by isocitrate dehydrogenase (NAD+): IDH3B (100590336), IDH3G (100593540), IDH3A (100606177).
* Isocitrate <=> Oxalosuccinate. Isocitrate + NADP+ <=> Oxalosuccinate + NADPH + H+ (R01899, EC 1.1.1.42). Catalysed by isocitrate dehydrogenase: IDH1 (100591675), IDH2 (100593459).
* Oxalosuccinate <=> 2-Oxoglutarate. Oxalosuccinate <=> 2-Oxoglutarate + CO2 (R00268, EC 1.1.1.42). Catalysed by isocitrate dehydrogenase: IDH1, IDH2.
* (S)-Malate <=> Fumarate. (S)-Malate <=> Fumarate + H2O (R01082, EC 4.2.1.2). Catalysed by fumarate hydratase, class II: FH (100600492).
* D-Glucose 1-phosphate <=> alpha-D-Glucose 6-phosphate (R00959, EC 5.4.2.2). Catalysed by phosphoglucomutase: PGM1 (100596081); phosphoglucomutase / phosphopentomutase: PGM2 (100600656).
* alpha-D-Glucose 6-phosphate <=> beta-D-Glucose 6-phosphate (R02739, EC 5.3.1.9). Catalysed by glucose-6-phosphate isomerase: GPI (100584474).
* beta-D-Glucose 6-phosphate <=> D-Glucono-1,5-lactone 6-phosphate. beta-D-Glucose 6-phosphate + NADP+ <=> D-Glucono-1,5-lactone 6-phosphate + NADPH + H+ (R02736, EC 1.1.1.363, 1.1.1.49). Catalysed by glucose-6-phosphate 1-dehydrogenase: G6PD (100590496); hexose-6-phosphate dehydrogenase: H6PD (100588208).
* D-Glucono-1,5-lactone 6-phosphate <=> 6-Phospho-D-gluconate. D-Glucono-1,5-lactone 6-phosphate + H2O <=> 6-Phospho-D-gluconate (R02035, EC 3.1.1.31). Catalysed by 6-phosphogluconolactonase: PGLS (100595560); hexose-6-phosphate dehydrogenase: H6PD.
* 6-Phospho-D-gluconate <=> D-Ribulose 5-phosphate. 6-Phospho-D-gluconate + NADP+ <=> D-Ribulose 5-phosphate + CO2 + NADPH + H+ (R01528, EC 1.1.1.44). Catalysed by 6-phosphogluconate dehydrogenase: PGD (100598383).
* 6-Phospho-D-gluconate <=> D-Ribulose 5-phosphate. 6-Phospho-D-gluconate + NAD+ <=> D-Ribulose 5-phosphate + CO2 + NADH + H+ (R10221, EC 1.1.1.343). Catalysed by 6-phosphogluconate dehydrogenase: PGD.
* beta-D-Glucose 6-phosphate <=> D-Glucono-1,5-lactone 6-phosphate. beta-D-Glucose 6-phosphate + NAD+ <=> D-Glucono-1,5-lactone 6-phosphate + NADH + H+ (R10907, EC 1.1.1.363). Catalysed by glucose-6-phosphate 1-dehydrogenase: G6PD.
* alpha-D-Glucose 6-phosphate <=> beta-D-Fructose 6-phosphate (R02740, EC 5.3.1.9). Catalysed by glucose-6-phosphate isomerase: GPI.
* alpha-D-Glucose 6-phosphate <=> D-Fructose 6-phosphate (R13199, EC 5.3.1.9). Catalysed by glucose-6-phosphate isomerase: GPI.
* D-Glucose 1-phosphate <=> D-Glucose 6-phosphate (R08639, EC 5.4.2.2). Catalysed by phosphoglucomutase: PGM1.
* D-Glucose 6-phosphate <=> D-Glucose. ATP + D-Glucose <=> ADP + D-Glucose 6-phosphate (R00299, EC 2.7.1.1, 2.7.1.2). Catalysed by hexokinase: HK3 (100591401), HK2 (100593006), HKDC1 (100595352), HK1 (100595917); glucokinase: GCK (100591653).
* D-Glucono-1,5-lactone <=> D-Gluconic acid. D-Glucono-1,5-lactone + H2O <=> D-Gluconic acid (R01519, EC 3.1.1.17). Catalysed by gluconolactonase: RGN (100596884).
* D-Gluconic acid <=> 6-Phospho-D-gluconate. ATP + D-Gluconic acid <=> ADP + 6-Phospho-D-gluconate (R01737, EC 2.7.1.12). Catalysed by gluconokinase: IDNK (100598237).
* D-Glucose 6-phosphate <=> D-Glucose. D-Glucose 6-phosphate + H2O <=> D-Glucose + Orthophosphate (R00303, EC 3.1.3.9). Catalysed by glucose-6-phosphatase: G6PC3 (100584622), G6PC1 (100607569), G6PC2 (100607735).
* D-Glucose 6-phosphate <=> D-Fructose 6-phosphate (R00771, EC 5.3.1.9). Catalysed by glucose-6-phosphate isomerase: GPI.
* D-Glucose 6-phosphate <=> 1D-myo-Inositol 3-phosphate (R07324, EC 5.5.1.4). Catalysed by myo-inositol-1-phosphate synthase: ISYNA1 (100601672).
* 1D-myo-Inositol 3-phosphate <=> myo-Inositol. 1D-myo-Inositol 3-phosphate + H2O <=> myo-Inositol + Orthophosphate (R01187, EC 3.1.3.25). Catalysed by myo-inositol-1(or 4)-monophosphatase: 100588080, IMPA2 (100599522).
* Starch <=> D-Glucose 1-phosphate. Starch + Orthophosphate <=> Amylose + D-Glucose 1-phosphate (R02111, EC 2.4.1.1). Catalysed by glycogen phosphorylase: PYGB (100579463), PYGM (100600984), PYGL (100604991); glycogen debranching enzyme: AGL (100607309).
* Starch <=> Maltose + Dextrin. Starch <=> Dextrin + Maltose (R02112, EC 3.2.1.1). Catalysed by alpha-amylase: 100593892, 100594235.
* Maltodextrin <=> Maltose. Maltodextrin + H2O <=> Maltose (R11262, EC 3.2.1.1). Catalysed by alpha-amylase: 100593892, 100594235.
* alpha,alpha-Trehalose <=> D-Glucose. alpha,alpha-Trehalose + H2O <=> 2 D-Glucose (R00010, EC 3.2.1.28). Catalysed by alpha,alpha-trehalase: TREH (100589196).
* Succinate <=> Succinyl-CoA. GTP + Succinate + CoA <=> GDP + Orthophosphate + Succinyl-CoA (R00432, EC 6.2.1.4). Catalysed by succinyl-CoA synthetase alpha subunit: SUCLG1 (100579244); succinyl-CoA synthetase beta subunit: SUCLA2 (100584620), SUCLG2 (100595372).
* Succinate <=> Succinyl-CoA. ITP + Succinate + CoA <=> IDP + Orthophosphate + Succinyl-CoA (R00727, EC 6.2.1.4). Catalysed by succinyl-CoA synthetase alpha subunit: SUCLG1; succinyl-CoA synthetase beta subunit: SUCLA2, SUCLG2.
* Succinate <=> Fumarate. Quinone + Succinate <=> Hydroquinone + Fumarate (R02164, EC 1.3.5.1). Catalysed by succinate dehydrogenase (ubiquinone) flavoprotein subunit: SDHA (100593202), 100600690, 101177207, 115833880, 115834056; succinate dehydrogenase (ubiquinone) iron-sulfur subunit: SDHB (100582706); succinate dehydrogenase (ubiquinone) cytochrome b560 subunit: SDHC (100607083); succinate dehydrogenase (ubiquinone) membrane anchor subunit: SDHD (100584747), 100590500.
* L-Threonine <=> 2-Oxobutanoate. L-Threonine <=> 2-Oxobutanoate + Ammonia (R00996, EC 4.3.1.19). Catalysed by L-serine/L-threonine ammonia-lyase: SDS, SDSL.
* Fe-coproporphyrin III <=> Coproporphyrin III. Fe-coproporphyrin III + 2 H+ <=> Coproporphyrin III + Fe2+ (R11329, EC 4.99.1.9). Catalysed by protoporphyrin/coproporphyrin ferrochelatase: FECH.
* Aminofructose 6-phosphate <=> Iminoerythrose 4-phosphate. Aminofructose 6-phosphate + D-Ribose 5-phosphate <=> Iminoerythrose 4-phosphate + Sedoheptulose 7-phosphate (R06590, EC 2.2.1.1). Catalysed by transketolase: TKTL1, TKTL2, TKT, 100604176.
* Cadaverine <=> 5-Aminopentanal. Cadaverine + H2O + Oxygen <=> 5-Aminopentanal + Ammonia + Hydrogen peroxide (R06740, EC 1.4.3.21). Catalysed by primary-amine oxidase: 100605185, AOC2, 115833595.
* AMP <=> ADP. ADP + H2O <=> AMP + Orthophosphate (R00122, EC 3.6.1.5). Catalysed by apyrase: ENTPD3, ENTPD8, ENTPD1.
* AMP <=> ADP. ATP + AMP <=> 2 ADP (R00127, EC 2.7.4.3). Catalysed by adenylate kinase: AK7 (100582098), AK1 (100586263), AK8 (100587679), AK2 (100601455), AK4 (100601608), AK5 (100604742), 115833536; adenylate kinase: AK6 (101179362); adenylate/nucleoside-diphosphate kinase: AK9.
* AMP <=> IMP. AMP + H2O <=> IMP + Ammonia (R00181, EC 3.5.4.6). Catalysed by AMP deaminase: AMPD2 (100584841), AMPD1 (100590300), AMPD3 (100593142).
* IMP <=> 1-(5'-Phosphoribosyl)-5-formamido-4-imidazolecarboxamide. IMP + H2O <=> 1-(5'-Phosphoribosyl)-5-formamido-4-imidazolecarboxamide (R01127, EC 3.5.4.10). Catalysed by phosphoribosylaminoimidazolecarboxamide formyltransferase / IMP cyclohydrolase: ATIC (100602552).
* IMP <=> Xanthosine 5'-phosphate. IMP + NAD+ + H2O <=> Xanthosine 5'-phosphate + NADH + H+ (R01130, EC 1.1.1.205). Catalysed by IMP dehydrogenase: 100581732, IMPDH1 (100583696), 100596511, IMPDH2 (100598855).
* Xanthosine 5'-phosphate <=> Xanthine. Xanthosine 5'-phosphate + Diphosphate <=> Xanthine + 5-Phospho-alpha-D-ribose 1-diphosphate (R02142, EC 2.4.2.8). Catalysed by hypoxanthine phosphoribosyltransferase: HPRT1 (100581397).
* Xanthosine 5'-phosphate <=> Xanthosine. Xanthosine 5'-phosphate + H2O <=> Xanthosine + Orthophosphate (R02719, EC 3.1.3.5). Catalysed by 5'-nucleotidase: NT5C (100587020), NT5C2 (100598503), NT5M (100598992), NT5DC4 (100599533), NT5C1B (100599643), NT5C1A (100603123); 5'-nucleotidase: NT5E (100607892).
* Xanthosine <=> Xanthine. Xanthosine + Orthophosphate <=> Xanthine + alpha-D-Ribose 1-phosphate (R02297, EC 2.4.2.1). Catalysed by purine-nucleoside phosphorylase: PNP (100594696).
* AMP <=> ADP. Nucleoside triphosphate + AMP <=> NDP + ADP (R00333, EC 2.7.4.10). Catalysed by nucleoside-triphosphate--adenylate kinase: AK3 (100587551).
* L-Asparagine <=> L-Aspartate. L-Asparagine + H2O <=> L-Aspartate + Ammonia (R00485, EC 3.5.1.1). Catalysed by L-asparaginase / beta-aspartyl-peptidase: ASRGL1 (100603585).
* Sulfate <=> Adenylyl sulfate. ATP + Sulfate <=> Diphosphate + Adenylyl sulfate (R00529, EC 2.7.7.4). Catalysed by 3'-phosphoadenosine 5'-phosphosulfate synthase: PAPSS1 (100595002), PAPSS2 (100603353).
* L-Asparagine <=> L-Aspartate. ATP + L-Aspartate + L-Glutamine + H2O <=> AMP + Diphosphate + L-Asparagine + L-Glutamate (R00578, EC 6.3.5.4). Catalysed by asparagine synthase (glutamine-hydrolysing): ASNS (100581846).
* N-Acetylornithine <=> L-Ornithine. N-Acetylornithine + H2O <=> Acetate + L-Ornithine (R00669, EC 3.5.1.14). Catalysed by aminoacylase: 100603023.
* (S)-Lactate <=> Pyruvate. (S)-Lactate + NAD+ <=> Pyruvate + NADH + H+ (R00703, EC 1.1.1.27). Catalysed by L-lactate dehydrogenase: 100579290, LDHAL6B (100581597), 100586354, LDHB (100587841), 100604698, LDHC (100605915), LDHAL6A (100606586).
* Ethanol <=> Acetaldehyde. Ethanol + NADP+ <=> Acetaldehyde + NADPH + H+ (R00746, EC 1.1.1.2). Catalysed by alcohol dehydrogenase (NADP+): AKR1A1 (100581229).
* Ethanol <=> Acetaldehyde. Ethanol + NAD+ <=> Acetaldehyde + NADH + H+ (R00754, EC 1.1.1.1). Catalysed by S-(hydroxymethyl)glutathione dehydrogenase / alcohol dehydrogenase: ADH5 (100592499); alcohol dehydrogenase 1/7: ADH7 (100589222), 100589790, 100590137, ADH1B (100590471); alcohol dehydrogenase 6: ADH6 (100590814).
* 5-Phosphoribosylamine <=> 5-Phospho-alpha-D-ribose 1-diphosphate. 5-Phosphoribosylamine + Diphosphate + L-Glutamate <=> L-Glutamine + 5-Phospho-alpha-D-ribose 1-diphosphate + H2O (R01072, EC 2.4.2.14). Catalysed by amidophosphoribosyltransferase: PPAT (100580625).
* L-Leucine <=> 4-Methyl-2-oxopentanoate. L-Leucine + 2-Oxoglutarate <=> 4-Methyl-2-oxopentanoate + L-Glutamate (R01090, EC 2.6.1.42). Catalysed by branched-chain amino acid aminotransferase: BCAT1, BCAT2.
* Butanoyl-CoA <=> Crotonoyl-CoA. Butanoyl-CoA + FAD <=> FADH2 + Crotonoyl-CoA (R01175, EC 1.3.3.6, 1.3.8.1, 1.3.8.7). Catalysed by acyl-CoA oxidase: ACOX3, ACOX1; butyryl-CoA dehydrogenase: ACADS (100586242); acyl-CoA dehydrogenase: ACADM (100600902); short-chain 2-methylacyl-CoA dehydrogenase: ACADSB (100603582).
* alpha-D-Glucose <=> beta-D-Glucose (R01602, EC 5.1.3.3). Catalysed by aldose 1-epimerase: GALM (100598669).
* beta-D-Glucose <=> beta-D-Glucose 6-phosphate. ATP + beta-D-Glucose <=> ADP + beta-D-Glucose 6-phosphate (R01600, EC 2.7.1.1, 2.7.1.2). Catalysed by hexokinase: HK3, HK2, HKDC1, HK1; glucokinase: GCK.
* beta-D-Glucose <=> beta-D-Glucose 6-phosphate. beta-D-Glucose + ADP <=> beta-D-Glucose 6-phosphate + AMP (R09086, EC 2.7.1.147). Catalysed by ADP-dependent glucokinase: ADPGK (100596634).
* alpha-D-Glucose <=> alpha-D-Glucose 6-phosphate. ATP + alpha-D-Glucose <=> ADP + alpha-D-Glucose 6-phosphate (R01786, EC 2.7.1.1, 2.7.1.2). Catalysed by hexokinase: HK3, HK2, HKDC1, HK1; glucokinase: GCK.
* (S)-3-Hydroxybutanoyl-CoA <=> Acetoacetyl-CoA. (S)-3-Hydroxybutanoyl-CoA + NAD+ <=> Acetoacetyl-CoA + NADH + H+ (R01975, EC 1.1.1.35). Catalysed by 3-hydroxyacyl-CoA dehydrogenase: HADH (100592501); enoyl-CoA hydratase / 3-hydroxyacyl-CoA dehydrogenase / 3,2-trans-enoyl-CoA isomerase: EHHADH (100586768).
* 2-Hexaprenyl-3-methyl-5-hydroxy-6-methoxy-1,4-benzoquinone <=> Ubiquinone-6. 2-Hexaprenyl-3-methyl-5-hydroxy-6-methoxy-1,4-benzoquinone + S-Adenosyl-L-methionine <=> Ubiquinone-6 + S-Adenosyl-L-homocysteine (R02175, EC 2.1.1.64). Catalysed by polyprenyldihydroxybenzoate methyltransferase / 3-demethylubiquinol 3-O-methyltransferase: COQ3.
* Bilirubin <=> Bilirubin beta-diglucuronide. 2 UDP-glucuronate + Bilirubin <=> 2 UDP + Bilirubin beta-diglucuronide (R02389, EC 2.4.1.17). Catalysed by glucuronosyltransferase: 100591991, 100592283, 100595401, 100595736, 100596311, 100596642, 100597206, 100598804, 100599361, 100599929, 100600348, 105738256.
* Bilirubin beta-diglucuronide <=> D-Urobilinogen. Bilirubin beta-diglucuronide + 2 H2O + 3 Reduced acceptor <=> D-Urobilinogen + 2 D-Glucuronate + 3 Acceptor (R04979, EC 3.2.1.31). Catalysed by beta-glucuronidase: 100582236, 100600820, 100604207.
* Bilirubin <=> Biliverdin. Bilirubin + NAD+ <=> Biliverdin + NADH + H+ (R02391, EC 1.3.1.24). Catalysed by biliverdin reductase: BLVRA (100581836); biliverdin reductase / flavin reductase: BLVRB (100587172).
* Bilirubin <=> Biliverdin. Bilirubin + NADP+ <=> Biliverdin + NADPH + H+ (R02393, EC 1.3.1.24). Catalysed by biliverdin reductase: BLVRA; biliverdin reductase / flavin reductase: BLVRB.
* Prunasin <=> Mandelonitrile. Prunasin + H2O <=> Mandelonitrile + D-Glucose (R02558, EC 3.2.1.21). Catalysed by beta-glucosidase: 100588339.
* Long-chain acyl-CoA <=> Long-chain fatty acid. Long-chain acyl-CoA + H2O <=> Long-chain fatty acid + CoA (R09450, EC 3.1.2.2). Catalysed by acyl-coenzyme A thioesterase 1/2/4: 100591629, 100600674, ACOT4 (100601709); acyl-coenzyme A thioesterase THEM4: THEM4 (100600341); acyl-coenzyme A thioesterase 7: ACOT7 (100581694), 100591490; acyl-coenzyme A thioesterase THEM5: THEM5 (100600007).
* Long-chain acyl-CoA <=> Long-chain alcohol. Long-chain acyl-CoA + 2 NADPH + 2 H+ <=> Long-chain alcohol + 2 NADP+ + CoA (R10104, EC 1.2.1.84). Catalysed by alcohol-forming fatty acyl-CoA reductase: FAR1 (100603920), FAR2 (100607476).
* Prunasin <=> Amygdalin. Prunasin + D-Glucose <=> Amygdalin + H2O (R02985, EC 3.2.1.21). Catalysed by beta-glucosidase: 100588339.
* (S)-3-Hydroxybutanoyl-CoA <=> Crotonoyl-CoA. (S)-3-Hydroxybutanoyl-CoA <=> Crotonoyl-CoA + H2O (R03026, EC 4.2.1.17). Catalysed by enoyl-CoA hydratase: ECHS1 (100590909), 115834410; enoyl-CoA hydratase / 3-hydroxyacyl-CoA dehydrogenase / 3,2-trans-enoyl-CoA isomerase: EHHADH; enoyl-CoA hydratase / long-chain 3-hydroxyacyl-CoA dehydrogenase: 100593214, HADHA (100593233).
* (S)-2-Methylbutanoyl-CoA <=> 2-Methylbut-2-enoyl-CoA. (S)-2-Methylbutanoyl-CoA + Acceptor <=> 2-Methylbut-2-enoyl-CoA + Reduced acceptor (R03172, EC 1.3.8.1, 1.3.8.5, 1.3.8.7). Catalysed by butyryl-CoA dehydrogenase: ACADS; acyl-CoA dehydrogenase: ACADM; short-chain 2-methylacyl-CoA dehydrogenase: ACADSB.
* Links (S)-2-Methylbutanoyl-CoA and CoA. (S)-2-Methylbutanoyl-CoA + Enzyme N6-(dihydrolipoyl)lysine <=> CoA + [Dihydrolipoyllysine-residue (2-methylpropanoyl)transferase] S-(2-methylbutanoyl)dihydrolipoyllysine (R03174, EC 2.3.1.168). Catalysed by 2-oxoisovalerate dehydrogenase E2 component (dihydrolipoyl transacylase): DBT (100581785).
* Lathosterol <=> 5alpha-Cholest-8-en-3beta-ol (R03353, EC 5.3.3.5). Catalysed by cholestenol Delta-isomerase: EBP.
* Calcidiol <=> Vitamin D3. Calcidiol + [Oxidized NADPH---hemoprotein reductase] + H2O <=> Vitamin D3 + [Reduced NADPH---hemoprotein reductase] + Oxygen (R03611, EC 1.14.14.24). Catalysed by vitamin D 25-hydroxylase: CYP2R1 (100593944).
* 5-Phosphoribosylamine <=> 5'-Phosphoribosylglycinamide. ATP + 5-Phosphoribosylamine + Glycine <=> ADP + Orthophosphate + 5'-Phosphoribosylglycinamide (R04144, EC 6.3.4.13). Catalysed by phosphoribosylamine--glycine ligase / phosphoribosylglycinamide formyltransferase / phosphoribosylformylglycinamidine cyclo-ligase: GART (100585363).
* 5'-Phosphoribosylglycinamide <=> 5'-Phosphoribosyl-N-formylglycinamide. 10-Formyltetrahydrofolate + 5'-Phosphoribosylglycinamide <=> Tetrahydrofolate + 5'-Phosphoribosyl-N-formylglycinamide (R04325, EC 2.1.2.2). Catalysed by phosphoribosylamine--glycine ligase / phosphoribosylglycinamide formyltransferase / phosphoribosylformylglycinamidine cyclo-ligase: GART.
* 5'-Phosphoribosyl-N-formylglycinamide <=> 2-(Formamido)-N1-(5'-phosphoribosyl)acetamidine. ATP + 5'-Phosphoribosyl-N-formylglycinamide + L-Glutamine + H2O <=> ADP + Orthophosphate + 2-(Formamido)-N1-(5'-phosphoribosyl)acetamidine + L-Glutamate (R04463, EC 6.3.5.3). Catalysed by phosphoribosylformylglycinamidine synthase: PFAS (100584430).
* 2-(Formamido)-N1-(5'-phosphoribosyl)acetamidine <=> Aminoimidazole ribotide. ATP + 2-(Formamido)-N1-(5'-phosphoribosyl)acetamidine <=> ADP + Orthophosphate + Aminoimidazole ribotide (R04208, EC 6.3.3.1). Catalysed by phosphoribosylamine--glycine ligase / phosphoribosylglycinamide formyltransferase / phosphoribosylformylglycinamidine cyclo-ligase: GART.
* 1-(5-Phospho-D-ribosyl)-5-amino-4-imidazolecarboxylate <=> Aminoimidazole ribotide. 1-(5-Phospho-D-ribosyl)-5-amino-4-imidazolecarboxylate <=> Aminoimidazole ribotide + CO2 (R04209, EC 4.1.1.21). Catalysed by phosphoribosylaminoimidazole carboxylase / phosphoribosylaminoimidazole-succinocarboxamide synthase: 100580950.
* 1-(5-Phospho-D-ribosyl)-5-amino-4-imidazolecarboxylate <=> 1-(5'-Phosphoribosyl)-5-amino-4-(N-succinocarboxamide)-imidazole. ATP + 1-(5-Phospho-D-ribosyl)-5-amino-4-imidazolecarboxylate + L-Aspartate <=> ADP + Orthophosphate + 1-(5'-Phosphoribosyl)-5-amino-4-(N-succinocarboxamide)-imidazole (R04591, EC 6.3.2.6). Catalysed by phosphoribosylaminoimidazole carboxylase / phosphoribosylaminoimidazole-succinocarboxamide synthase: 100580950.
* 1-(5'-Phosphoribosyl)-5-amino-4-(N-succinocarboxamide)-imidazole <=> 1-(5'-Phosphoribosyl)-5-amino-4-imidazolecarboxamide. 1-(5'-Phosphoribosyl)-5-amino-4-(N-succinocarboxamide)-imidazole <=> Fumarate + 1-(5'-Phosphoribosyl)-5-amino-4-imidazolecarboxamide (R04559, EC 4.3.2.2). Catalysed by adenylosuccinate lyase: ADSL (100591638).
* 1-(5'-Phosphoribosyl)-5-amino-4-imidazolecarboxamide <=> 1-(5'-Phosphoribosyl)-5-formamido-4-imidazolecarboxamide. 10-Formyltetrahydrofolate + 1-(5'-Phosphoribosyl)-5-amino-4-imidazolecarboxamide <=> Tetrahydrofolate + 1-(5'-Phosphoribosyl)-5-formamido-4-imidazolecarboxamide (R04560, EC 2.1.2.3). Catalysed by phosphoribosylaminoimidazolecarboxamide formyltransferase / IMP cyclohydrolase: ATIC.
* (2S,3S)-3-Hydroxy-2-methylbutanoyl-CoA <=> 2-Methylacetoacetyl-CoA. (2S,3S)-3-Hydroxy-2-methylbutanoyl-CoA + NAD+ <=> 2-Methylacetoacetyl-CoA + NADH + H+ (R04203, EC 1.1.1.178, 1.1.1.35). Catalysed by 3-hydroxyacyl-CoA dehydrogenase: HADH; enoyl-CoA hydratase / 3-hydroxyacyl-CoA dehydrogenase / 3,2-trans-enoyl-CoA isomerase: EHHADH; 3-hydroxyacyl-CoA dehydrogenase / 3-hydroxy-2-methylbutyryl-CoA dehydrogenase: HSD17B10 (100594310).
* (2S,3S)-3-Hydroxy-2-methylbutanoyl-CoA <=> 2-Methylbut-2-enoyl-CoA. (2S,3S)-3-Hydroxy-2-methylbutanoyl-CoA <=> 2-Methylbut-2-enoyl-CoA + H2O (R04204, EC 4.2.1.17). Catalysed by enoyl-CoA hydratase: ECHS1, 115834410; enoyl-CoA hydratase / 3-hydroxyacyl-CoA dehydrogenase / 3,2-trans-enoyl-CoA isomerase: EHHADH; enoyl-CoA hydratase / long-chain 3-hydroxyacyl-CoA dehydrogenase: 100593214, HADHA.
* Lathosterol <=> 7-Dehydrocholesterol. Lathosterol + 2 Ferrocytochrome b5 + Oxygen + 2 H+ <=> 7-Dehydrocholesterol + 2 Ferricytochrome b5 + 2 H2O (R07215, EC 1.14.19.20). Catalysed by Delta7-sterol 5-desaturase: SC5D.
* 1,7-Dimethylxanthine <=> Caffeine. Caffeine + NADPH + Oxygen + H+ <=> 1,7-Dimethylxanthine + NADP+ + Formaldehyde + H2O (R07939, EC 1.14.14.1). Catalysed by cytochrome P450 family 1 subfamily A2: CYP1A2 (100586622).
* 1,7-Dimethylxanthine <=> 5-Acetylamino-6-formylamino-3-methyluracil (R07940, EC 2.3.1.5). Catalysed by arylamine N-acetyltransferase: NAT1 (100580331), NAT2 (100580987).
* 1,7-Dimethylxanthine <=> 1,7-Dimethyluric acid. 1,7-Dimethylxanthine + Oxygen + H2O <=> 1,7-Dimethyluric acid + Hydrogen peroxide (R07977, EC 1.17.3.2). Catalysed by xanthine dehydrogenase/oxidase: XDH (100594931).
* alpha-D-Glucose <=> alpha-D-Glucose 6-phosphate. alpha-D-Glucose + ADP <=> alpha-D-Glucose 6-phosphate + AMP (R09085, EC 2.7.1.147). Catalysed by ADP-dependent glucokinase: ADPGK.
* Very-long-chain (3R)-3-hydroxyacyl-CoA <=> Very-long-chain 3-oxoacyl-CoA. Very-long-chain (3R)-3-hydroxyacyl-CoA + NADP+ <=> Very-long-chain 3-oxoacyl-CoA + NADPH + H+ (R10826, EC 1.1.1.330). Catalysed by 17beta-estradiol 17-dehydrogenase / very-long-chain 3-oxoacyl-CoA reductase: HSD17B12 (100600308).
* Very-long-chain (3R)-3-hydroxyacyl-CoA <=> Very-long-chain trans-2,3-dehydroacyl-CoA. Very-long-chain (3R)-3-hydroxyacyl-CoA <=> Very-long-chain trans-2,3-dehydroacyl-CoA + H2O (R10827, EC 4.2.1.134). Catalysed by very-long-chain (3R)-3-hydroxyacyl-CoA dehydratase: HACD2 (100590465), HACD4 (100599328), HACD3 (100604226), HACD1 (100606599).
* Very-long-chain trans-2,3-dehydroacyl-CoA <=> Very-long-chain acyl-CoA. Very-long-chain acyl-CoA + NADP+ <=> Very-long-chain trans-2,3-dehydroacyl-CoA + NADPH + H+ (R10828, EC 1.3.1.93). Catalysed by very-long-chain enoyl-CoA reductase: TECR (100581652).
* UDP-glucose <=> D-Glucose 1-phosphate. UDP-glucose + H2O <=> UMP + D-Glucose 1-phosphate (R00287, EC 3.6.1.9). Catalysed by ectonucleotide pyrophosphatase/phosphodiesterase family member 1/3: ENPP1 (100584975), ENPP3 (100603928).
* UDP-glucose <=> D-Glucose 1-phosphate. UTP + D-Glucose 1-phosphate <=> Diphosphate + UDP-glucose (R00289, EC 2.7.7.9). Catalysed by UTP--glucose-1-phosphate uridylyltransferase: UGP2 (100583142).
* UDP-glucose <=> Amylose. UDP-glucose + Amylose <=> UDP + Amylose (R00292, EC 2.4.1.11). Catalysed by glycogen synthase: GYS1 (100579728), GYS2 (101177222); glycogenin: GYG1 (100579312), GYG2 (100598771).
* D-Fructose <=> D-Fructose 6-phosphate. ATP + D-Fructose <=> ADP + D-Fructose 6-phosphate (R00760, EC 2.7.1.1). Catalysed by hexokinase: HK3, HK2, HKDC1, HK1.
* Sucrose <=> D-Fructose. Sucrose + H2O <=> D-Fructose + D-Glucose (R00801, EC 3.2.1.10, 3.2.1.20, 3.2.1.48). Catalysed by sucrase-isomaltase: SI (100585192); maltase-glucoamylase: MGAM (100590310), MGAM2 (100605801); lysosomal alpha-glucosidase: GAA (100584142).
* (S)-3-Methyl-2-oxopentanoic acid + Enzyme N6-(lipoyl)lysine <=> [Dihydrolipoyllysine-residue (2-methylpropanoyl)transferase] S-(2-methylbutanoyl)dihydrolipoyllysine + CO2 (R04225, EC 1.2.4.4). Catalysed by 2-oxoisovalerate dehydrogenase E1 component subunit alpha: BCKDHA (100583180); 2-oxoisovalerate dehydrogenase E1 component subunit beta: BCKDHB (100597493).
* Episterol + 2 Ferrocytochrome b5 + Oxygen + 2 H+ <=> 5,7,24(28)-Ergostatrienol + 2 Ferricytochrome b5 + 2 H2O (R07505). Catalysed by Delta7-sterol 5-desaturase: SC5D.
* Enzyme N6-(dihydrolipoyl)lysine + NAD+ <=> Enzyme N6-(lipoyl)lysine + NADH + H+ (R07618, EC 1.8.1.4). Catalysed by dihydrolipoyl dehydrogenase: DLD.

Other genes on the map
* PDHX (100586539): dihydrolipoamide dehydrogenase-binding protein of pyruvate dehydrogenase complex [K13997]
* BPNT2 (100602566): inositol monophosphatase 3 [K15759; EC 3.1.3.7]

Modules complete in this genome
* C10-C20 isoprenoid biosynthesis, non-plant eukaryotes (M00367)
* C5 isoprenoid biosynthesis, mevalonate pathway (M00095)
* Heme biosynthesis, animals and fungi, glycine => heme (M00868)
